Path2Models BMID000000141193: Streptomycin biosynthesis
Organism: Capnocytophaga ochracea (strain ATCC 27872 / DSM 7271 / JCM 12966 / VPI 2845)
4 reactions and 8 genes.
The model assigns no subsystems; reactions are grouped by the KEGG pathway of their KEGG reaction, so a group may be only a fragment of its pathway. Arrows are two-way because the pipeline did not curate directions.

1. dTDP-6-deoxy-L-talose:NADP+ 4-oxidoreductase (MNXR19172_i), EC 1.1.1.133, 1.1.1.134
   H(+) + dTDP-4-dehydro-6-deoxy-L-mannose(2-) + NADPH <=> NADP(+) + dTDP-6-deoxy-beta-L-mannose  (intracellular)
   Genes: rfbD or MetaCyc_GH5D_1231_MONOMER
   KEGG R02776, R02777

2. dTDP-4-dehydro-6-deoxy-D-glucose 3,5-epimerase (MNXR20325_i), EC 5.1.3.13
   dTDP-4-dehydro-6-deoxy-L-mannose(2-) <=> dTDP-4-dehydro-6-deoxy-alpha-D-glucose  (intracellular)
   Genes: rfbC or MetaCyc_GH5D_1274_MONOMER
   KEGG R06514

3. dTDPglucose 4,6-hydro-lyase (MNXR5009_i), EC 4.2.1.46
   H2O + dTDP-4-dehydro-6-deoxy-alpha-D-glucose <=> dTDP-alpha-D-glucose  (intracellular)
   Genes: rfbB or MetaCyc_GH5D_222_MONOMER
   KEGG R06513

4. dTTP:alpha-D-glucose-1-phosphate thymidylyltransferase (MNXR31449_i), EC 2.7.7.24, 2.7.7.33
   H(+) + diphosphate(3-) + dTDP-alpha-D-glucose <=> H(+) + dTTP(3-) + alpha-D-glucose 1-phosphate(2-)  (intracellular)
   Genes: rfbA or MetaCyc_GH5D_2193_MONOMER
   KEGG R02328